Lipopolysaccharide Biosynthesis II (SMP0653207)

Organism: Parabacteroides goldsteinii dnLKV18
Category: Metabolite Pathway / Metabolic
Propagated by homology from SMP0001919

Description:
E. coli lipid A is synthesized on the cytoplasmic surface of the inner membrane. The pathway can start from the fructose 6-phosphate that is either produced in the glycolysis and pyruvate dehydrogenase or be obtained from the interaction with D-fructose interacting with a mannose PTS permease. Fructose 6-phosphate interacts with L-glutamine through a D-fructose-6-phosphate aminotransferase resulting into a L-glutamic acid and a glucosamine 6-phosphate. The latter compound is isomerized through a phosphoglucosamine mutase resulting a glucosamine 1-phosphate. This compound is acetylated, interacting with acetyl-CoA through a bifunctional protein glmU resulting in a Coenzyme A, hydrogen ion and N-acetyl-glucosamine 1-phosphate. This compound interact with UTP and hydrogen ion through the bifunctional protein glmU resulting in a pyrophosphate and a UDP-N-acetylglucosamine. This compound interacts with (3R)-3-hydroxymyristoyl-[acp] through an UDP-N-acetylglucosamine acyltransferase resulting in a holo-[acp] and a UDP-3-O[(3R)-3-hydroxymyristoyl]-N-acetyl-alpha-D-glucosamine. This compound interacts with water through UDP-3-O-acyl-N-acetylglucosamine deacetylase resulting in an acetic acid and UDP-3-O-(3-hydroxymyristoyl)-α-D-glucosamine. The latter compound interacts with (3R)-3-hydroxymyristoyl-[acp] through UDP-3-O-(R-3-hydroxymyristoyl)-glucosamine N-acyltransferase releasing a hydrogen ion, a holo-acp and UDP-2-N,3-O-bis[(3R)-3-hydroxytetradecanoyl]-α-D-glucosamine. The latter compound is hydrolase by interacting with water and a UDP-2,3-diacylglucosamine hydrolase resulting in UMP, hydrogen ion and 2,3-bis[(3R)-3-hydroxymyristoyl]-α-D-glucosaminyl 1-phosphate. This last compound then interacts with a UDP-2-N,3-O-bis[(3R)-3-hydroxytetradecanoyl]-α-D-glucosamine through a lipid A disaccharide synthase resulting in a release of UDP, hydrogen ion and a lipid A disaccharide. The lipid A disaccharide is phosphorylated by an ATP mediated tetraacyldisaccharide 4'-kinase resulting in the release of hydrogen ion and lipid IVA. A D-ribulose 5-phosphate is isomerized with D-arabinose 5-phosphate isomerase 2 to result in a D-arabinose 5-phosphate. This compounds interacts with water and phosphoenolpyruvic acid through a 3-deoxy-D-manno-octulosonate 8-phosphate synthase resulting in the release of phosphate and 3-deoxy-D-manno-octulosonate 8-phosphate. This compound interacts with water through a 3-deoxy-D-manno-octulosonate 8-phosphate phosphatase thus releasing a phosphate and a 3-deoxy-D-manno-octulosonate. The latter compound interacts with CTP through a 3-deoxy-D-manno-octulosonate cytidylyltransferase resulting in a pyrophosphate and CMP-3-deoxy-α-D-manno-octulosonate. CMP-3-deoxy-α-D-manno-octulosonate and lipid IVA interact with each other through a KDO transferase resulting in CMP, hydrogen ion and alpha-Kdo-(2-->6)-lipid IVA. The latter compound reacts with CMP-3-deoxy-α-D-manno-octulosonate through a KDO transferase resulting in a CMP, hydrogen ion, and a a-Kdo-(2->4)-a-Kdo-(2->6)-lipid IVA. The latter compound can either react with a palmitoleoyl-acp through a palmitoleoyl acyltransferase resulting in the release of a holo-acyl carriere protein and a Kdo2-palmitoleoyl-lipid IVa which in turn reacts with a myristoyl-acp through a myristoyl-acp dependent acyltransferase resulting in a release of a holo-acp and a Kdo2-lipid A, cold adapted, or it can interact with a dodecanoyl-[acp] lauroyl acyltransferase resulting in a holo-[acp] and a (KDO)2-(lauroyl)-lipid IVA. The latter compound reacts with a myristoyl-[acp] through a myristoyl-acyl carrier protein (ACP)-dependent acyltransferase resulting in a holo-[acp], (KDO)2-lipid A. The latter compound reacts with ADP-L-glycero-beta-D-manno-heptose through ADP-heptose:LPS heptosyltransferase I resulting hydrogen ion, ADP, heptosyl-KDO2-lipid A. The latter compound interacts with ADP-L-glycero-beta-D-manno-heptose through ADP-heptose:LPS heptosyltransferase II resulting in ADP, hydrogen ion and (heptosyl)2-Kdo2-lipid A. The latter compound UDP-glucose interacts with (heptosyl)2-Kdo2-lipid A resulting in UDP, hydrogen ion and glucosyl-(heptosyl)2-Kdo2-lipid A. Glucosyl-(heptosyl)2-Kdo2-lipid A (Escherichia coli) is phosphorylated through an ATP-mediated lipopolysaccharide core heptose (I) kinase resulting in ADP, hydrogen ion and glucosyl-(heptosyl)2-Kdo2-lipid A-phosphate. The latter compound interacts with ADP-L-glycero-beta-D-manno-heptose through a lipopolysaccharide core heptosyl transferase III resulting in ADP, hydrogen ion, and glucosyl-(heptosyl)3-Kdo2-lipid A-phosphate. The latter compound is phosphorylated through an ATP-driven lipopolysaccharide core heptose (II) kinase resulting in ADP, hydrogen ion and glucosyl-(heptosyl)3-Kdo2-lipid A-bisphosphate. The latter compound interacts with UDP-alpha-D-galactose through a UDP-D-galactose:(glucosyl)lipopolysaccharide-1,6-D-galactosyltransferase resulting in a UDP, a hydrogen ion and a galactosyl-glucosyl-(heptosyl)3-Kdo2-lipid A-bisphosphate. The latter compound interacts with UDP-glucose through a (glucosyl)LPS α-1,3-glucosyltransferase resulting in a hydrogen ion, a UDP and galactosyl-(glucosyl)2-(heptosyl)3-Kdo2-lipid A-bisphosphate. This compound then interacts with UDP-glucose through a UDP-glucose:(glucosyl)LPS α-1,2-glucosyltransferase resulting in UDP, a hydrogen ion and galactosyl-(glucosyl)3-(heptosyl)3-Kdo2-lipid A-bisphosphate. This compound then interacts with ADP-L-glycero-beta-D-manno-heptose through a lipopolysaccharide core biosynthesis; heptosyl transferase IV; probably hexose transferase resulting in a Lipid A-core. A lipid A-core is then exported into the periplasmic space by a lipopolysaccharide ABC transporter. The lipid A-core is then flipped to the outer surface of the inner membrane by the ATP-binding cassette (ABC) transporter, MsbA. An additional integral membrane protein, YhjD, has recently been implicated in LPS export across the IM. The smallest LPS derivative that supports viability in E. coli is lipid IVA. However, it requires mutations in either MsbA or YhjD, to suppress the normally lethal consequence of an incomplete lipid A . Recent studies with deletion mutants implicate the periplasmic protein LptA, the cytosolic protein LptB, and the IM proteins LptC, LptF, and LptG in the subsequent transport of nascent LPS to the outer membrane (OM), where the LptD/LptE complex flips LPS to the outer surface.